Naphthalene degradation in Acinetobacter baumannii
Subsystem of KBase model GCF_000746645.1, a genome-scale metabolic model of Acinetobacter baumannii. It holds 4 reactions and 2 genes.
The model file names no subsystems; reactions are grouped by the subsystem or pathway that their identifiers have in BiGG, VMH, KEGG or MetaCyc, so a group may be only a fragment of its pathway.

reaction | equation | compartment | EC | gene rule | PMID
rxn04713_c0: rxn04713 | Succinyl-CoA + Naphthyl-2-methyl-succinic acid ⇌ Succinate + Naphthyl-2-methyl-succinyl-CoA | cytosol | 2.8.3.- | IX87_RS19200 | -
rxn04724_c0: salicylate,NADH:oxygen oxidoreductase (1-hydroxylating,decarboxylating) | NADH + O2 + 2 H+ + 3-Methylsalicylate → H2O + NAD + CO2 + 3-Methylcatechol | cytosol | 1.14.13.1 | IX87_RS13530 | -
rxn04748_c0: salicylate,NADH:oxygen oxidoreductase (1-hydroxylating,decarboxylating) | NADH + O2 + 2 H+ + m-Cresotic acid → H2O + NAD + CO2 + 4-Methylcatechol | cytosol | 1.14.13.1 | IX87_RS13530 | -
rxn04745_c0: salicylate,NADH:oxygen oxidoreductase (1-hydroxylating,decarboxylating) | NADH + O2 + 2 H+ + 4-Hydroxymethylsalicylate → H2O + NAD + CO2 + 4-Hydroxymethylcatechol | cytosol | 1.14.13.1 | IX87_RS13530 | -

Genes: IX87_RS19200, IX87_RS13530